Purine synthesis in Staphylococcus epidermidis NIH051475
Subsystem of AGORA2 Staphylococcus epidermidis NIH051475, a genome-scale metabolic model of Staphylococcus epidermidis NIH051475, version 2.01. It holds 11 reactions and 13 genes.

1. adenylsuccinate lyase, EC 4.3.2.2
   N6-(1,2-Dicarboxyethyl)-AMP <=> AMP + Fumarate  (cytosol)
   Genes: (HMPREF1385_RS01255 or WP_002440416.1) or (WP_002440416.1 or HMPREF1385_RS01255)
   Rhea 16856; KEGG R01083; MetaNetX MNXR95493

2. adenylosuccinate lyase, EC 4.3.2.2
   (S)-2-[5-Amino-1-(5-phospho-D-ribosyl)imidazole-4-carboxamido]succinate <=> 5-Amino-1-(5-Phospho-D-ribosyl)imidazole-4-carboxamide + Fumarate  (cytosol)
   Genes: (WP_002440416.1 or HMPREF1385_RS01255) or (WP_002440416.1 or HMPREF1385_RS01255)
   MetaNetX MNXR95494

3. Phosphoribosylaminoimidazolecarboxamide Formyltransferase, EC 2.1.2.3
   10-Formyltetrahydrofolate + 5-Amino-1-(5-Phospho-D-ribosyl)imidazole-4-carboxamide <=> 5-Formamido-1-(5-phospho-D-ribosyl)imidazole-4-carboxamide + 5,6,7,8-Tetrahydrofolate  (cytosol)
   Genes: 1155130.3.515_12.peg
   Rhea 22195; KEGG R04560; MetaNetX MNXR95639

4. IMP Cyclohydrolase, EC 2.1.2.3, 3.5.4.10
   H2O + IMP <=> 5-Formamido-1-(5-phospho-D-ribosyl)imidazole-4-carboxamide  (cytosol)
   Genes: 1155130.3.515_12.peg
   Rhea 18448; KEGG R01127; MetaNetX MNXR100783

5. Glutamine Phosphoribosyldiphosphate Amidotransferase, EC 2.4.2.14
   L-glutamine + H2O + 5-Phospho-alpha-D-ribose 1-diphosphate => L-glutamate + Diphosphate + 5-Phospho-beta-D-ribosylamine  (cytosol)
   Genes: 1155130.3.512.peg
   Rhea 14908; KEGG R01072; MetaNetX MNXR100287

6. phosphoribosylglycinamide synthetase, EC 6.3.4.13
   ATP + Glycine + 5-Phospho-beta-D-ribosylamine => ADP + N1-(5-Phospho-D-ribosyl)glycinamide + H+ + phosphate  (cytosol)
   Genes: 1155130.3.516.peg
   MetaNetX MNXR69784

7. phosphoribosylglycinamide formyltransferase, irreversible, EC 2.1.2.2
   10-Formyltetrahydrofolate + N1-(5-Phospho-D-ribosyl)glycinamide => N2-Formyl-N1-(5-phospho-D-ribosyl)glycinamide + H+ + 5,6,7,8-Tetrahydrofolate  (cytosol)
   Genes: 1155130.3.514_3.peg
   MetaNetX MNXR2551

8. Phosphoribosylformylglycinamidine Synthase, EC 6.3.5.3
   ATP + N2-Formyl-N1-(5-phospho-D-ribosyl)glycinamide + L-glutamine + H2O => ADP + 2-(Formamido)-N1-(5-phospho-D-ribosyl)acetamidine + L-glutamate + H+ + phosphate  (cytosol)
   Genes: 1155130.3.509_7.peg or 1155130.3.510_6.peg or 1155130.3.511_5.peg
   MetaNetX MNXR103165

9. phosphoribosylaminoimidazole synthase, EC 6.3.3.1
   ATP + 2-(Formamido)-N1-(5-phospho-D-ribosyl)acetamidine => ADP + 5-amino-1-(5-phospho-D-ribosyl)imidazole + 2 H+ + phosphate  (cytosol)
   Genes: 1155130.3.513_8.peg
   MetaNetX MNXR103157

10. Phosphoribosylaminoimidazole carboxylase, EC 4.1.1.21
   5-amino-1-(5-phospho-D-ribosyl)imidazole + ATP + Bicarbonate => 5-amino-1-(5-phospho-D-ribosyl)imidazole-4-carboxylate + ADP + H+ + phosphate  (cytosol)
   Genes: 1155130.3.506_22.peg or 1155130.3.507_9.peg
   MetaNetX MNXR79878

11. phosphoribosylaminoimidazolesuccinocarboxamide synthase, EC 6.3.2.6
   5-amino-1-(5-phospho-D-ribosyl)imidazole-4-carboxylate + L-aspartate + ATP => (S)-2-[5-Amino-1-(5-phospho-D-ribosyl)imidazole-4-carboxamido]succinate + ADP + H+ + phosphate  (cytosol)
   Genes: 1155130.3.508_10.peg
   MetaNetX MNXR103158